One subsystem of Citrobacter_youngae_Metacyc (JunGeng/Microbiota-D3), a genome-scale metabolic model of Citrobacter youngae: 4 reactions and 4 genes.

1. dihydroneopterin aldolase;7,8-dihydroneopterin aldolase, EC 4.1.2.25
   7,8-dihydroneopterin → 6-(hydroxymethyl)-7,8-dihydropterin + glycolaldehyde  (system)
   Genes: WP_124021428.1

2. 2-amino-4-hydroxy-6-hydroxymethyldihydropteridine pyrophosphokinase;ATP:2-amino-4-hydroxy-6-hydroxymethyl-7,8-dihydropteridine 6-diphosphotransferase;2-amino-4-hydroxy-6-hydroxymethyldihydropteridine diphosphokinase;6-hydroxymethyl-7,8-dihydropterin pyrophosphokinase, EC 2.7.6.3
   6-(hydroxymethyl)-7,8-dihydropterin + ATP → AMP + (7,8-dihydropterin-6-yl)methyl diphosphate + H+  (system)
   Genes: WP_101741404.1

3. GTP cyclohydrolase;GTP cyclohydrolase I, EC 3.5.4.16
   GTP + H2O → 7,8-dihydroneopterin 3'-triphosphate + formate + H+  (system)
   Genes: folE

4. dihydroneopterin triphosphate pyrophosphohydrolase, EC 3.6.1.67
   7,8-dihydroneopterin 3'-triphosphate + H2O → 7,8-dihydroneopterin 3'-phosphate + diphosphate + H+  (system)
   Genes: WP_040232398.1

Subsystem: 6-hydroxymethyl-dihydropterin diphosphate biosynthesis I